One subsystem of Gut microbiome atlas model msp_0112, a genome-scale metabolic model of Blautia hydrogenotrophica (metagenomic species pangenome msp_0112): 5 reactions.
The model file names no subsystems; reactions are grouped by the subsystem or pathway that their identifiers have in BiGG, VMH, KEGG or MetaCyc, so a group may be only a fragment of its pathway.

1. 4-Hydroxybenzoate carboxy-lyase, EC 4.1.1.61
   H+ + 4-Hydroxybenzoate => CO2 + Phenol  (cytosol)

2. Benzoyl phosphate phosphohydrolase, EC 3.6.1.7
   H2O + Benzoyl phosphate => Phosphate + 2 H+ + Benzoate  (cytosol)

3. NADPH:p-benzoquinone oxidoreductase, EC 1.6.5.6, 1.6.5.2
   NADPH + H+ + Chinone => NADP + Quinol  (cytosol)

4. Acylamide aminohydrolase, EC 3.5.1.4
   H2O + Benzamide => NH3 + Benzoate  (cytosol)

5. 3-hydroxy-5-oxohexanoyl-CoA:acetate CoA-transferase, EC 2.8.3.8
   Acetyl-CoA + 3-Hydroxy-5-oxohexanoate <=> Acetate + 3-Hydroxy-5-oxohexanoyl-CoA  (cytosol)

Subsystem: Aminobenzoate degradation